Reactions with no subsystem in Peptoniphilus timonensis JC401
Subsystem of 1095770.3 (emmamglass/ProbioticsAndWomensHealth), a genome-scale metabolic model of Peptoniphilus timonensis JC401. It holds 102 reactions and 74 genes.
Identifiers like ped:ING2D1G_1036 are KEGG genes, often of other species, which seem to stand in for this genome's matching genes.

1. Citrate Oxaloacetate-Lyase (Forming Acetate From The Pro-S Carboxymethyl Group Of Citrate), EC 4.1.3.6
   Citrate ⇌ Acetate + Oxaloacetate  (cytosol)
   Genes: ped:ING2D1G_1036

2. O3-Acetyl-L-serine acetate-lyase (adding hydrogen sulfide), EC 2.5.1.47, 2.5.1.49
   H2S2O3 + O-Acetyl-L-serine + trdrd ⇌ Sulfite + Acetate + H+ + L-Cysteine + trdox  (cytosol)
   Genes: phar:NCTC13077_01219 or pfla:Pflav_073950 or phar:NCTC13077_00807

3. Hydrogen Sulfide Nadp Oxidoreductase
   3 H2O + NADP + H2S ⇌ NADPH + 5 H+ + Sulfite  (cytosol)
   Genes: rpc:RPC_0660

4. Amp,Sulfite:Thioredoxin-Disulfide Oxidoreductase(Adenosine-5'-Phosphosulfate-Forming), EC 1.8.4.10
   APS + trdrd ⇌ AMP + H+ + Sulfite + trdox  (cytosol)

5. 2'-Deoxyribonucleoside Triphosphate:Oxydized-Thioredoxin 2'-Oxidoreductase, EC 1.17.4.2
   2'-Deoxyribonucleoside triphosphate + H2O + trdox ⇌ Ribonucleoside triphosphate + trdrd  (cytosol)
   Genes: aoe:Clos_0452

6. Protein biosynthesis
   0.5 L-Alanine + 0.25 L-Arginine + 0.5 L-Asparagine + 0.5 L-Aspartate + 0.05 L-Cysteine + 0.25 L-Glutamine + 0.5 L-Glutamate + 0.5 Glycine + 0.05 L-Histidine + 0.5 L-Isoleucine + 0.5 L-Leucine + 0.5 L-Lysine + 0.25 L-Methionine + 0.5 L-Phenylalanine + 0.25 L-Proline + 0.5 L-Serine + 0.5 L-Threonine + 0.05 L-Tryptophan + 0.25 L-Tyrosine + 0.5 L-Valine + H2O + 20 ATP → Protein biosynthesis + 20 ADP + 20 Phosphate  (cytosol)

7. Biomass Reaction
   0.4 Protein biosynthesis + 0.15 RNA transcription + 0.05 DNA replication + 0.05 Lipid + 0.2 Cell Wall polymer + 0.2 Cofactor Pool + 20 H2O + 20 ATP → Biomass + 20 ADP + 20 Phosphate  (cytosol)

8. 2-Propyn-1-al:NAD+ oxidoreductase, EC 1.2.1.3
   2-Propyn-1-al + H2O + NAD ⇌ Propynoate + NADH + 2 H+  (cytosol)
   Genes: phar:NCTC13077_00186

9. 3alpha,7alpha-Dihydroxy-5beta-cholestan-26-al:NAD+ oxidoreductase, EC 1.2.1.3
   3alpha,7alpha-Dihydroxy-5beta-cholestan-26-al + H2O + NAD ⇌ 3alpha,7alpha-Dihydroxy-5beta-cholestanate + NADH + 2 H+  (cytosol)
   Genes: phar:NCTC13077_00186

10. N-Acetylmuramoyl-Ala amidohydrolase, EC 3.5.1.28
   N-Acetylmuramoyl-Ala + H2O ⇌ N-Acetyl-D-muramoate + L-Alanine  (cytosol)
   Genes: roc:HF520_02550 or abut:Ami103574_11475 or pprt:ET464_06580 or tpz:Tph_c04100 or beo:BEH_23140 or gfe:Gferi_09825 or phar:NCTC13077_00652 or hsc:HVS_02460 or cth:Cthe_0605 or toc:Toce_1786 or bbe:BBR47_04720 or pmq:PM3016_3075 or dca:Desca_1893 or stj:SALIVA_1009 or psor:RSJ16_15305 or cbol:CGC65_22710 or cth:Cthe_0185 or aun:AWM73_00700 or hsc:HVS_01795 or cpro:CPRO_03360

11. NADH:(quinone-acceptor) oxidoreductase, EC 1.6.5.2
   Vitamin K + NADH + H+ ⇌ Reduced Vitamin K + NAD  (cytosol)
   Genes: dat:HRM2_16600 or mpd:MCP_2752

12. ATP:adenylylsulfate 3'-phosphotransferase, EC 2.7.1.25
   Adenylylselenate + ATP ⇌ 3'-Phosphoadenylylselenate + ADP + H+  (cytosol)
   Genes: nmv:NITMOv2_0338 or rpc:RPC_4017

13. Pled, EC 2.7.7.65
   2 GTP ⇌ cdiGMP + 2 PPi + 2 H+  (cytosol)
   Genes: mhor:MSHOH_2111 or cad:Curi_c28900 or gtl:EP073_00665 or mbu:Mbur_2108 or gba:J421_2715 or saga:M5M_00385 or sur:STAUR_4495 or ddf:DEFDS_0225 or caby:Cabys_1654 or mls:MSLAZ_1145 or kst:KSMBR1_1896 or mbd:MEBOL_000986 or cale:FDN13_13375

14. Phosphodiesterase (Misleading), EC 3.1.4.52
   H2O + cdiGMP ⇌ 5'-Phosphoguanylyl(3'->5')guanosine + H+  (cytosol)
   Genes: vcl:VCLMA_A1440

15. 3'(2'),5'-BISPHOSPHATE-NUCLEOTIDASE-RXN, EC 3.1.3.7
   Adenosine 3-5-bisphosphate + H2O → Phosphate + AMP  (cytosol)
   Genes: phar:NCTC13077_00851 or dal:Dalk_2742 or kst:KSMBR1_2007 or apoc:APORC_0278

16. tRNA-guanine:queuine tRNA-ribosyltransferase, EC 2.4.2.29
   Base Q + tRNA guanine ⇌ tRNA queuine + Guanine  (cytosol)
   Genes: psf:PSE_3210 or phar:NCTC13077_00724

17. precorrin-6Y C5,15-methyltransferase (decarboxylating), EC 2.1.1.132
   Cobalt-precorrin 6B + 2 S-Adenosyl-L-methionine ⇌ Cobalt-precorrin 8 + CO2 + 2 S-Adenosyl-homocysteine + H+  (cytosol)
   Genes: cpe:CPE1224 or mfs:MFS40622_0928

18. S-Adenosyl-L-Methionine:2-(3-Carboxy-3-Aminopropyl)-L-Histidine Methyltransferase, EC 2.1.1.98
   2-[3-Carboxy-3-(methylammonio)propyl]-L-histidine + S-Adenosyl-L-methionine ⇌ 2-[3-Carboxy-3-(dimethylammonio)propyl]-L-histidine + S-Adenosyl-homocysteine + H+  (cytosol)
   Genes: msi:Msm_0801

19. S-Adenosyl-L-Methionine:2-(3-Carboxy-3-Aminopropyl)-L-Histidine Methyltransferase, EC 2.1.1.98
   2-(3-Carboxy-3-aminopropyl)-L-histidine + S-Adenosyl-L-methionine ⇌ 2-[3-Carboxy-3-(methylammonio)propyl]-L-histidine + S-Adenosyl-homocysteine + H+  (cytosol)
   Genes: msi:Msm_0801

20. S-Adenosyl-L-Methionine:2-(3-Carboxy-3-Aminopropyl)-L-Histidine Methyltransferase, EC 2.1.1.98
   S-Adenosyl-L-methionine + 2-[3-Carboxy-3-(dimethylammonio)propyl]-L-histidine ⇌ Diphthine + S-Adenosyl-homocysteine + H+  (cytosol)
   Genes: msi:Msm_0801

21. CTP:tRNA cytidylyltransferase, EC 2.7.7.72
   tRNA with a 3' cytidine + CTP ⇌ tRNA with a 3' CC + PPi + H+  (cytosol)
   Genes: dal:Dalk_1652 or phar:NCTC13077_00556 or dak:DaAHT2_2074

22. ATP:tRNA adenylyltransferase, EC 2.7.7.72
   tRNA with a 3' CC + ATP ⇌ tRNA with a 3' CCA end + PPi + H+  (cytosol)
   Genes: dal:Dalk_1652 or phar:NCTC13077_00556 or dak:DaAHT2_2074

23. (FeFe)-hydrogenase, EC 1.12.7.2, 1.12.99.-
   2 Reducedferredoxin + 2 H+ ⇌ 2 Oxidizedferredoxin + H2  (cytosol)
   Genes: dalk:DSCA_39340 or nth:Nther_0884

24. rxn39948_c
   Methylcorrinoid + CoA + CO2 + H+ + Reducedferredoxin ⇌ Corrinoid + H2O + Acetyl-CoA + Oxidizedferredoxin  (cytosol)

25. Fatty acid oxidation (double bond on odd num. carbon), peroxisomal
   6 H2O + 6 NAD + 5 O2 + 6 CoA + Tetradecenoyl-CoA ⇌ 6 NADH + 7 Acetyl-CoA + 5 H2O2 + 7 H+  (cytosol)

26. fatty acid oxidation (octanoyl-CoA), peroxisomal
   Octanoyl-CoA + 3 H2O + 3 NAD + 3 O2 + 3 CoA ⇌ 3 NADH + 4 Acetyl-CoA + 3 H2O2 + 3 H+  (cytosol)

27. Fatty acid oxidation (double bond on odd num. carbon), peroxisomal
   Octadecenoyl-CoA + 8 H2O + 8 NAD + 7 O2 + 8 CoA ⇌ 8 NADH + 9 Acetyl-CoA + 7 H2O2 + 9 H+  (cytosol)

28. Fatty acid oxidation (Dodecanoate, Lauric Acid, C12:0)
   5 NADH + PPi + AMP + 6 Acetyl-CoA + 6 H+ + 5 FADH2 → 5 H2O + ATP + 5 NAD + 6 CoA + 5 FAD + ddca  (cytosol)

29. fatty acid synthase (n-C14:1)
   3 NADPH + O2 + 4 H+ + Malonyl-CoA + ddca ⇌ 3 H2O + 3 NADP + CoA + CO2 + tetradecenoate  (cytosol)

30. fatty-acid--CoA ligase (tetradecenoate), peroxisomal
   tetradecenoate + ATP + CoA ⇌ Tetradecenoyl-CoA + PPi + AMP  (cytosol)

31. Myristicoyl-CoA desaturase (n-C14:0CoA -> n-C14:1CoA)
   NADPH + O2 + 2 H+ + Myristoyl-CoA ⇌ 2 H2O + NADP + Tetradecenoyl-CoA  (cytosol)

32. 1,2-Dihydroxy-1,2-dihydrophenylacetyl-CoA Hydratase/Isomerase/Ketothiolase complex
   1,2-Dihydroxy-1,2-dihydrophenylacetyl-CoA + 2 H2O + CoA ⇌ Acetyl-CoA + H+ + (3S)-3-Hydroxyadipyl-CoA + H2  (cytosol)

33. FA_Synth
   H2O + 7 ATP + 14 NADPH + 8 Acetyl-CoA + 6 H+ → 14 NADP + 7 ADP + 7 Phosphate + 8 CoA + Palmitate  (cytosol)

34. Cofactor Pool
   0.005 BIOT + 0.005 PAN + 0.005 Pyridoxol + 0.005 Folate + 0.005 Nicotinamide + 0.005 ABEE + 0.005 Riboflavin + 0.005 Thiamin + 0.005 Co2+ + 0.005 Mn2+ + 0.005 Mg + 0.005 Na+ + 0.005 Ca2+ + 0.005 Fe2+ + 0.005 K+ + 0.005 Cl- + 0.005 Acetyl-CoA + 0.0005 CoA + 0.0005 FAD + 0.005 NAD + 0.005 NADH + 0.005 NADP + 0.005 NADPH + 0.005 ATP + 0.005 ADP + 0.5 Phosphate + 0.005 PPi + 0.005 GTP + 0.005 GDP → Cofactor Pool  (cytosol)

35. fatty acid synthase (n-C8:0), lumped reaction
   6 NADPH + Acetyl-CoA + 8 H+ + 3 Malonyl-CoA → 2 H2O + 6 NADP + 4 CoA + 3 CO2 + octanoate  (cytosol)

36. Fatty acid oxidation (octadecenoate)
   8 H2O + ATP + 8 NAD + 9 CoA + 7 FAD + octadecenoate ⇌ 8 NADH + PPi + AMP + 9 Acetyl-CoA + 9 H+ + 7 FADH2  (cytosol)

37. Phenylacetyl-CoA oxygenase/reductase
   O2 + Phenylacetyl-CoA + H2 ⇌ 1,2-Dihydroxy-1,2-dihydrophenylacetyl-CoA  (cytosol)

38. RXN-11281
   neryl cation ⇌ alpha-terpinyl cation + H2  (cytosol)

39. RXN-11289
   Isopentenyldiphosphate + DMAPP + H2 ⇌ PPi + 4 H+ + neryl diphosphate  (cytosol)

40. RXN-11280
   neryl diphosphate + 3 H+ ⇌ neryl cation + PPi  (cytosol)

41. rxn41598_c, EC 1.18.6.2
   40 H2O + 40 ATP + N2 + 12 Reduced-ferredoxins ⇌ 40 ADP + 40 Phosphate + 2 NH3 + 26 H+ + 3 H2 + 12 Oxidized-ferredoxins  (cytosol)

42. rxn41785_c, EC 1.17.1.11
   2 Oxidized-ferredoxins + NAD + 2 Formate ⇌ 2 Reduced-ferredoxins + NADH + 2 CO2 + H+  (cytosol)

43. RXN-11287
   alpha-terpinyl cation ⇌ H+ + (-)-beta-Phellandrene  (cytosol)

44. methanethiol:[Co(I) corrinoid protein] Co-methyltransferase
   MTTL + Corrinoid ⇌ H2S + Methylcorrinoid  (cytosol)

45. Atp:L-Selenomethione S-Adenosyltransferase, EC 2.5.1.6
   H2O + ATP + Selenomethionine ⇌ Se-Adenosylselenomethionine + Phosphate + PPi + H+  (cytosol)
   Genes: phar:NCTC13077_00488

46. Monocarboxylic acid amide amidohydrolase, EC 3.5.1.4
   Monocarboxylic acid amide + H2O ⇌ Carboxylic acid + NH3  (cytosol)
   Genes: pjd:Pjdr2_0528 or lagg:B0E33_10030 or paej:H70737_07045 or pbd:PBOR_08270

47. ATP:N-acetyl-D-glucosamine 1-phosphotransferase, EC 2.7.1.162
   N-Acetyl-beta-D-glucosamine + ATP ⇌ 2-acetamido-2-deoxy-1-O-phosphonato-alpha-D-glucopyranose + ADP + H+  (cytosol)
   Genes: amih:CO731_00894 or mro:MROS_1678

48. biotin carboxylase, EC 6.3.4.14
   ATP + H2CO3 + Holo-[carboxylase] ⇌ Carboxybiotin-carboxyl-carrier protein + ADP + Phosphate + H+  (cytosol)
   Genes: dtm:BJL86_2296

49. Purine-Nucleoside:Phosphate Ribosyltransferase, EC 2.4.2.1
   Purine + Ribose 1-phosphate → Nebularine + Phosphate  (cytosol)
   Genes: phar:NCTC13077_00613

50. Methanol Hydrogen Peroxide Oxidoreductase, EC 1.11.1.21, 1.11.1.6, 1.11.1.7
   Methanol + H2O2 → Formaldehyde + 2 H2O  (cytosol)
   Genes: rsa:RSal33209_0845 or phar:NCTC13077_00311

51. (5-L-Glutamyl)-Peptide:Se-Methylselenocysteine 5-Glutamyltransferase, EC 2.3.2.2
   Se-Methylselenocysteine + (5-L-Glutamyl)-peptide ⇌ 5-L-Glutamyl-Se-methylselenocysteine + Peptide  (cytosol)
   Genes: phar:NCTC13077_00292

52. gamma-glutamyltranspeptidase family protein, EC 2.3.2.2
   Leukotriene C4 + H2O ⇌ LTD4 + 2-Aminoglutaric acid  (cytosol)
   Genes: phar:NCTC13077_00292

53. Gamma Glutamyl Beta Aminopropiononitrile Amidohydrolase
   2-Aminoglutaric acid + H+ + L-3-Cyanoalanine → gamma-Glutamyl-3-aminopropiononitrile + H2O + CO2  (cytosol)
   Genes: phar:NCTC13077_00292

54. [enzyme]-S-sulfanylcysteine:tRNA-uridine sulfurtransferase(ATP-hydrolysing), EC 2.8.1.4
   tRNA uridine + C15812 + ATP ⇌ tRNA containing s2U + C15811 + PPi + AMP  (cytosol)
   Genes: phar:NCTC13077_00378

55. GDP-mannose:D-Glc-beta-(1->4)-Glc-alpha-1-diphospho-ditrans,octacis-undecaprenol 3-alpha-mannosyltransferase, EC 2.4.1.252
   D-Glc-beta-(1->4)-Glc-alpha-1-diphospho-ditrans,octacis-undecaprenol + GDP-mannose ⇌ D-Man-alpha-(1->3)-D-Glc-beta-(1->4)-D-Glc-alpha-1-diphospho-ditrans,octacis-undecaprenol + GDP  (cytosol)
   Genes: sya:A6768_08575

56. Nicotinate Nucleotide Pyrophosphate Phosphoribosyltransferase Carboxylating
   H+ + 5 PRPP + 3 Quinolinate → 13 CO + 6 PPi + 3 Nicotinate ribonucleotide  (cytosol)
   Genes: phar:NCTC13077_01351

57. carbon monoxide dehydrogenase / acetyl-CoA synthase 2
   2 ferredoxin (oxidized) 2[4Fe-4S] + H2O + CO ⇌ 2 ferredoxin (reduced) 2[4Fe-4S] + CO2 + 3 H+  (cytosol)

58. indolepyruvate ferredoxin oxidoreductase (phenylpyvurate)
   2 ferredoxin (oxidized) 2[4Fe-4S] + CoA + Phenylpyruvate ⇌ 2 ferredoxin (reduced) 2[4Fe-4S] + CO2 + H+ + Phenylacetyl-CoA  (cytosol)

59. 2-oxoglutarate synthase (reversible)
   CoA + 2-Oxoglutarate + 2 ferredoxin (oxidized) 2[4Fe-4S] ⇌ CO2 + H+ + Succinyl-CoA + 2 ferredoxin (reduced) 2[4Fe-4S]  (cytosol)

60. Lumped Isoleucine Synthesis, EC 1.1.1.86, 4.2.1.9
   2-Aceto-2-hydroxybutanoate + NADPH + H+ ⇌ 3MOP + H2O + NADP  (cytosol)

61. Phosphatidylglycerol synthase (n-C14:0), EC 2.7.8.5
   CDP-1,2-ditetradecanoylglycerol + Glycerol-3-phosphate ⇌ CMP + Phosphatidylglycerophosphate ditetradecanoyl  (cytosol)

62. Lipid composition
   0.005 Phosphatidylglycerophosphate ditetradecanoyl + 0.005 Phosphatidylglycerophosphate dihexadecanoyl + 0.005 Phosphatidylglycerol dioctadecanoyl + 0.005 Diglucosyl-1,2 dipalmitoylglycerol + 0.005 Diglucosyl-1,2 dimyristoylglycerol + 0.005 Monoglucosyl-1,2 dipalmitoylglycerol + 0.005 Monoglucosyl-1,2 dimyristoylglycerol → Lipid  (cytosol)

63. D-Glucose-6-Phosphate Aldose-Ketose-Isomerase, EC 5.3.1.9
   D-glucose-6-phosphate ⇌ D-fructose-6-phosphate  (cytosol)

64. stearoyl-1-acylglycerol-3-phosphate O-acyltransferase, EC 2.3.1.51
   strcoa + 1-octadecanoyl-sn-glycerol 3-phosphate + H+ ⇌ 1,2-dioctadecanoyl-sn-glycerol 3-phosphate + CoA  (cytosol)

65. cardiolipin hydrolase (periplasm, n-C18:0)
   cardiolipin tetraoctadecanoyl + H2O ⇌ 1,2-dioctadecanoyl-sn-glycerol 3-phosphate + Phosphatidylglycerol dioctadecanoyl  (cytosol)

66. cardiolipin synthase (periplasmic, n-C18:0)
   2 Phosphatidylglycerol dioctadecanoyl ⇌ cardiolipin tetraoctadecanoyl + Glycerol  (cytosol)

67. myristoyl-UDP-glucosyltransferase (monoglucosyl)
   UDP-glucose + 1,2-Diacyl-sn-glycerol ditetradecanoyl ⇌ UDP + Monoglucosyl-1,2 dimyristoylglycerol  (cytosol)

68. myristoyl-UDP-glucosyltransferase (diglucosyl)
   UDP-glucose + Monoglucosyl-1,2 dimyristoylglycerol ⇌ UDP + Diglucosyl-1,2 dimyristoylglycerol  (cytosol)

69. nitrite oxidase
   2 Nitrite + O2 → 2 Nitrate + 2 H+  (cytosol)

70. Nitrite:Nitrite Oxidoreductase, EC 1.7.6.1
   3 Nitrite ⇌ H2O + H+ + Nitrate + 2 NO  (cytosol)

71. rxn40643_c, EC 1.14.14.47
   3 Reduced-flavodoxins + 4 O2 + 2 L-Arginine + 4 H+ ⇌ 2 NO + 3 Oxidized-flavodoxins + 4 H2O + 2 Citrulline  (cytosol)

72. rxn45777_c
   O2 + 2-Oxoglutarate + L-Methionine ⇌ CO2 + Succinate + L-Methionine S-oxide  (cytosol)

73. fatty-acyl-ACP synthase (n-C10:0ACP), mitochondrial
   2 NADPH + 2 H+ + Octanoyl-ACP + Malonyl-acyl-carrierprotein- ⇌ H2O + 2 NADP + CO2 + Decanoyl-ACP + ACP  (cytosol)

74. fatty-acyl-ACP synthase (n-C12:0ACP), mitochondrial
   2 NADPH + 2 H+ + Decanoyl-ACP + Malonyl-acyl-carrierprotein- ⇌ H2O + 2 NADP + CO2 + Dodecanoyl-ACP + ACP  (cytosol)

75. Teichoic acid biosynthesis
   N-Acetyl-beta-D-mannosaminyl-1,4-N-acetyl-D- glucosaminyldiphosphoundecaprenol + CDPglycerol → CMP + Teichoic acid  (cytosol)

76. Gram positive cell wall biosynthesis
   0.05 Teichoic acid + 1.5 generic peptidoglycan (mass) → Cell Wall polymer  (cytosol)

77. Aminotransferase
   4MOP + L-Methionine ⇌ L-Leucine + 4-methylthio 2-oxobutyrate  (cytosol)

78. Glycerol-3-Phosphate: Acyl-Coa Acyltransferase (16:0), EC 2.3.1.15
   H+ + Glycerol-3-phosphate + Palmitoyl-CoA ⇌ CoA + 1-hexadecanoyl-sn-glycerol 3-phosphate  (cytosol)

79. palmitoyl-1-acylglycerol-3-phosphate O-acyltransferase, EC 2.3.1.51
   1-hexadecanoyl-sn-glycerol 3-phosphate + Palmitoyl-CoA ⇌ 1,2-dihexadecanoyl-sn-glycerol 3-phosphate + CoA  (cytosol)

80. CDP-diacylglycerol synthetase (n-C16:0), EC 2.7.7.41
   CTP + 1,2-dihexadecanoyl-sn-glycerol 3-phosphate ⇌ CDP-1,2-dihexadecanoylglycerol + PPi + H+  (cytosol)

81. Phosphatidylglycerol synthase (n-C16:0), EC 2.7.8.5
   Glycerol-3-phosphate + CDP-1,2-dihexadecanoylglycerol ⇌ CMP + Phosphatidylglycerophosphate dihexadecanoyl  (cytosol)

82. diacylglycerol kinase (n-C16:0), EC 2.7.1.107
   1,2-Diacyl-sn-glycerol dihexadecanoyl + ATP ⇌ ADP + 1,2-dihexadecanoyl-sn-glycerol 3-phosphate  (cytosol)

83. myristoyl-glycerol-3-phosphate O-acyltransferase, EC 2.3.1.15
   Myristoyl-CoA + Glycerol-3-phosphate ⇌ 1-tetradecanoyl-sn-glycerol 3-phosphate + CoA  (cytosol)

84. myristoyl-1-acylglycerol-3-phosphate O-acyltransferase, EC 2.3.1.51
   H+ + Myristoyl-CoA + 1-tetradecanoyl-sn-glycerol 3-phosphate ⇌ CoA + 1,2-ditetradecanoyl-sn-glycerol 3-phosphate  (cytosol)

85. diacylglycerol kinase (n-C14:0), EC 2.7.1.107
   ATP + 1,2-Diacyl-sn-glycerol ditetradecanoyl ⇌ 1,2-ditetradecanoyl-sn-glycerol 3-phosphate + ADP  (cytosol)

86. CDP-Diacylglycerol pyrophostatase (n-C14:0), EC 3.6.1.26
   CDP-1,2-ditetradecanoylglycerol + H2O ⇌ CMP + H+ + 1,2-ditetradecanoyl-sn-glycerol 3-phosphate  (cytosol)

87. RNA transcription
   0.5 CTP + 0.5 UTP + 2 ATP + 0.5 GTP + H2O → RNA transcription + 2 ADP + 2 Phosphate + PPi  (cytosol)

88. Benzoate,NADH:oxygen oxidoreductase (1,2-hydroxylating,, EC 1.14.12.10
   Benzoate + NADH + O2 → Catechol + NAD + CO2  (cytosol)

89. alcohol dehydrogenase [NAD(P)+], EC 1.1.1.71
   NAD + H+ + Fenchyl alcohol ⇌ NADH + (R)-(+)-Citronellal  (cytosol)

90. Aldehyde Dehydrogenase [Nad(P)+], EC 1.2.1.5
   (R)-(+)-Citronellal + H2O + NAD ⇌ NADH + Decanoate  (cytosol)

91. DNA replication
   dATP + 0.5 dCTP + TTP + 0.5 dGTP + 4 ATP + H2O → DNA replication + 4 ADP + 4 Phosphate + PPi  (cytosol)

92. mevalonate kinase (utp)
   UTP + Mevalonic acid ⇌ UDP + H+ + 5-phosphomevalonate  (cytosol)

93. rxn11036
   H2O + ATP + CO2 + Dimethylacryloyl-CoA → ADP + Phosphate + 2 H+ + 3-Methylglutaconyl-CoA  (cytosol)

94. Citrate Hydroxymutase, EC 4.2.1.3
   Citrate ⇌ D-threo-Isocitric acid  (cytosol)

95. Peptidoglycan synthesis
   Undecaprenyl-diphospho-N-acetylmuramoyl-(N-acetylglucosamine)-L-alanyl-gamma-D-glutamyl-L-lysyl-D-alanyl-D-alanine + Undecaprenyl-diphospho-N-acetylmuramoyl--N-acetylglucosamine-L-ala-D-glu-meso-2-6-diaminopimeloyl-D-ala-D-ala + 4 ATP + H2O → generic peptidoglycan (mass) + Bactoprenyl diphosphate + 0.5 D-Alanine + 4 ADP + 4 Phosphate  (cytosol)

96. Sodium Pump, EC 3.6.3.9, 7.2.2.l
   H2O [extracellular] + ATP [cytosol] + 2 K+ [extracellular] + 3 Na+ [extracellular] ⇌ 2 K+ [cytosol] + ADP [cytosol] + Phosphate [cytosol] + H+ [cytosol] + 3 Na+ [cytosol]

97. palmitoyl-UDP-glucosyltransferase (monoglucosyl)
   UDP-glucose + 1,2-Diacyl-sn-glycerol dihexadecanoyl ⇌ UDP + Monoglucosyl-1,2 dipalmitoylglycerol  (cytosol)

98. palmitoyl-UDP-glucosyltransferase (diglucosyl)
   UDP-glucose + Monoglucosyl-1,2 dipalmitoylglycerol ⇌ UDP + Diglucosyl-1,2 dipalmitoylglycerol  (cytosol)

99. stearoyl-CoA desaturase (n-C18:0CoA -> n-C18:1CoA)
   NADPH + O2 + 2 H+ + strcoa ⇌ 2 H2O + NADP + Octadecenoyl-CoA  (cytosol)

100. fatty-acid--CoA ligase (octadecenoate)
   octadecenoate + ATP + CoA ⇌ PPi + AMP + Octadecenoyl-CoA  (cytosol)

101. Dihydrodipicolinate Reductase, EC 1.3.1.26
   NAD(P)+ + tetrahydrodipicolinate ⇌ NADH-P-OR-NOP + H+ + Dihydrodipicolinate  (cytosol)

102. 4-Aminobenzoate Hydroxylase, EC 1.14.13.27
   O2 + 2 H+ + ABEE + NADH-P-OR-NOP ⇌ H2O + CO2 + p-Aminophenol + NAD(P)+  (cytosol)